Tryptophan metabolism in Saccharomyces cerevisiae S288C
Subsystem of Model Exported from COBRA Toolbox (hongzhonglu/yeast_GEM_multi_omics_analysis), a genome-scale metabolic model of Saccharomyces cerevisiae S288C. It holds 14 reactions and 12 genes.

1. aldehyde dehydrogenase (indole-3-acetaldehyde, NAD) (r_0176)
   H2O + indol-3-ylacetaldehyde + NAD => 2 H+ + indole-3-acetate + NADH  (cytoplasm)
   Genes: ALD4

2. aldehyde dehydrogenase (indole-3-acetaldehyde, NADP) (r_0178)
   H2O + indol-3-ylacetaldehyde + NADP(+) => 2 H+ + indole-3-acetate + NADPH  (cytoplasm)
   Genes: ALD5 or ALD4

3. indole-3-pyruvate decarboxylase (r_0567)
   H+ + indole-3-pyruvate => carbon dioxide + indol-3-ylacetaldehyde  (cytoplasm)
   Genes: PDC6 or PDC1 or PDC5

4. aldehyde dehydrogenase (indole-3-acetaldehyde, NADP) (r_0177)
   H2O + indol-3-ylacetaldehyde + NADP(+) => 2 H+ + indole-3-acetate + NADPH  (cytoplasm)
   Genes: ALD6

5. Indole-3-acetaldehyde:NAD+ oxidoreductase (r_4294)
   H2O + indol-3-ylacetaldehyde + NAD => 2 H+ + indole-3-acetate + NADH  (cytoplasm)
   Genes: HFD1
   Note: added after new annotation (PR #142)

6. L-tryptophan:oxygen 2,3-oxidoreductase (decyclizing) (r_0694)
   L-tryptophan + oxygen => N-formyl-L-kynurenine  (cytoplasm)
   Genes: BNA2

7. N-formyl-L-kynurenine amidohydrolase (r_0762)
   H2O + N-formyl-L-kynurenine => formate + H+ + L-kynurenine  (cytoplasm)
   Genes: BNA7

8. kynureninase (r_0670)
   H2O + L-kynurenine => anthranilate + H+ + L-alanine  (cytoplasm)
   Genes: BNA5

9. kynurenine 3-monooxygenase (r_0671)
   H+ + L-kynurenine + NADPH + oxygen => 3-hydroxy-L-kynurenine + H2O + NADP(+)  (cytoplasm)
   Genes: BNA4

10. 3-hydroxy-L-kynurenine hydrolase (r_0045)
   3-hydroxy-L-kynurenine + H2O => 3-hydroxyanthranilate + H+ + L-alanine  (cytoplasm)
   Genes: BNA5
   Note: model.S(601,40) curated (PR #222)

11. 3-hydroxyanthranilate 3,4-dioxygenase (r_0058)
   3-hydroxyanthranilate + oxygen => 2-amino-3-carboxymuconate-6-semialdehyde  (cytoplasm)
   Genes: BNA1
   Note: KEGG ID curated (PR #220) | model.S(601,42) curated (PR #222)

12. spontaneous 2-amino-3-carboxymuconate-6-semialdehyde to quinolinate (r_2114)
   2-amino-3-carboxymuconate-6-semialdehyde => H+ + H2O + quinolinate  (cytoplasm)
   Note: model.S(601,849) curated (PR #222)

13. spontaneous kynurenic acid to quinaldic acid (r_2113)
   2 H+ + NADPH + kynurenic acid => H2O + NADP(+) + quinaldic acid  (cytoplasm)
   Note: MetaNetX ID curated (PR #220) | KEGG ID curated (PR #220) | model.S(951,848) curated (PR #222) | model.S(955,848) curated (PR #222) | model.S(610,848) curated (PR #222) | model.S(601,848) curated (PR #222)

14. 5-Hydroxyindoleacetaldehyde:NAD+ oxidoreductase (r_4301)
   H2O + NAD + 5-Hydroxyindoleacetaldehyde <=> 2 H+ + NADH + 5-Hydroxyindoleacetate  (cytoplasm)
   Genes: HFD1
   Note: added after new annotation (PR #142) | model.S(601,3662) curated (PR #222)

Genes: BNA5, BNA1, ALD4, ALD6, ALD5, PDC6, PDC1, PDC5, BNA4, BNA2, BNA7, HFD1